One subsystem of AGORA2 Enterococcus faecium UAA718, a genome-scale metabolic model of Enterococcus faecium UAA718, version 2.01: 8 reactions and 8 genes.

- L-Aspartate 4-semialdehyde + NADP+ + phosphate ⇌ 4-Phospho-L-aspartate + H+ + NADPH in the cytosol. aspartate-semialdehyde dehydrogenase (EC 1.2.1.11), encoded by 1157456.3.2615_2.peg. MetaNetX MNXR832.
- L-aspartate + ATP ⇌ 4-Phospho-L-aspartate + ADP in the cytosol. aspartate kinase (EC 2.7.2.4), encoded by 1157456.3.2614.peg. MetaNetX MNXR861.
- S-Aminomethyldihydrolipoylprotein + 5,6,7,8-Tetrahydrofolate → Dihydrolipolprotein + 5,10-Methylenetetrahydrofolate + Ammonium in the cytosol. glycine cleavage complex (EC 2.1.2.10), encoded by unknown gene and SK5_RS10785. MetaNetX MNXR82977.
- Dihydrolipolprotein + NAD+ → H+ + Lipoylprotein + NADH in the cytosol. glycine-cleavage complex (EC 1.8.1.4), encoded by (unknown gene and SK5_RS10785) or unknown genes and SK5_RS10785). MetaNetX MNXR2572.
- L-serine + 5,6,7,8-Tetrahydrofolate ⇌ Glycine + H2O + 5,10-Methylenetetrahydrofolate in the cytosol. Glycine Hydroxymethyltransferase, Reversible (EC 2.1.2.1), encoded by 1157456.3.1564.peg. Rhea 15484; KEGG R00945; MetaNetX MNXR100142.
- Acetyl-CoA + Glycine ⇌ L-2-amino-3-oxobutanoic acid + CoA in the cytosol. glycine C-acetyltransferase (EC 2.3.1.29), encoded by 1157456.3.846_4.peg. MetaNetX MNXR69171.
- 3-Phospho-D-glycerate + NAD+ ⇌ 3-phosphonatooxypyruvate(3-) + H+ + NADH in the cytosol. 3-Phospho-D-glycerateNAD+ 2-oxidoreductase (EC 1.1.1.95), encoded by 1157456.3.1604.peg or 1157456.3.1998.peg. MetaNetX MNXR4184.
- NAD+ + L-threonine → L-2-amino-3-oxobutanoic acid + H+ + NADH in the cytosol. L-threonine dehydrogenase (EC 1.1.1.103), encoded by 1157456.3.845.peg. MetaNetX MNXR69968.

Genes: 1157456.3.2615_2.peg, 1157456.3.2614.peg, SK5_RS10785, 1157456.3.1564.peg, 1157456.3.846_4.peg, 1157456.3.1604.peg, 1157456.3.1998.peg, 1157456.3.845.peg

Subsystem: Glycine, serine, alanine, and threonine metabolism